A KEGG organism pathway
Organism: Flavobacterium psychrophilum 950106-1/1 (Prokaryotes > Bacteria > Bacteroidota > Flavobacterium)
Genes are placed on KEGG's reference pathway by orthology. The organism may not use every step.

Reaction sequence 1 (genes listed for only part of it):
(1) CO2 + D-Ribulose 1,5-bisphosphate => 3-Phospho-D-glycerate. Reaction R00024. No gene is listed for this step.
(2) 3-Phospho-D-glycerate => 3-Phospho-D-glyceroyl phosphate. ATP + 3-Phospho-D-glycerate <=> ADP + 3-Phospho-D-glyceroyl phosphate (R01512, EC 2.7.2.3). Catalysed by phosphoglycerate kinase: pgk (IB65_00015).
(3) 3-Phospho-D-glyceroyl phosphate => D-Glyceraldehyde 3-phosphate. D-Glyceraldehyde 3-phosphate + Orthophosphate + NAD+ <=> 3-Phospho-D-glyceroyl phosphate + NADH + H+ (R01061, EC 1.2.1.12). Catalysed by glyceraldehyde 3-phosphate dehydrogenase (phosphorylating): IB65_08005, IB65_05715, IB65_06970.
(4) D-Glyceraldehyde 3-phosphate <=> Glycerone phosphate (R01015, EC 5.3.1.1). Catalysed by triosephosphate isomerase (TIM): IB65_06765.
(5) D-Glyceraldehyde 3-phosphate + Glycerone phosphate => D-Fructose 1,6-bisphosphate. D-Fructose 1,6-bisphosphate <=> Glycerone phosphate + D-Glyceraldehyde 3-phosphate (R01068, EC 4.1.2.13). Catalysed by fructose-bisphosphate aldolase, class II: IB65_01485.
(6) D-Fructose 1,6-bisphosphate => D-Fructose 6-phosphate. D-Fructose 1,6-bisphosphate + H2O <=> D-Fructose 6-phosphate + Orthophosphate (R00762, EC 3.1.3.11). Catalysed by fructose-1,6-bisphosphatase I: IB65_01365.
(7) D-Fructose 6-phosphate + D-Glyceraldehyde 3-phosphate <=> D-Erythrose 4-phosphate + D-Xylulose 5-phosphate (R01067, EC 2.2.1.1). Catalysed by transketolase: IB65_03335, IB65_03340.
(8) D-Erythrose 4-phosphate + Glycerone phosphate => Sedoheptulose 1,7-bisphosphate. Sedoheptulose 1,7-bisphosphate <=> Glycerone phosphate + D-Erythrose 4-phosphate (R01829, EC 4.1.2.13). Catalysed by fructose-bisphosphate aldolase, class II: IB65_01485.
(9) From the product of step 7: D-Erythrose 4-phosphate + D-Fructose 6-phosphate => Sedoheptulose 7-phosphate + D-Glyceraldehyde 3-phosphate. Sedoheptulose 7-phosphate + D-Glyceraldehyde 3-phosphate <=> D-Erythrose 4-phosphate + D-Fructose 6-phosphate (R08575, EC 2.2.1.2). Catalysed by transaldolase: IB65_04860.
(10) From the product of step 8: Sedoheptulose 1,7-bisphosphate => Sedoheptulose 7-phosphate. Reaction R01845. No gene is listed for this step.
(11) Sedoheptulose 7-phosphate + D-Glyceraldehyde 3-phosphate <=> D-Ribose 5-phosphate + D-Xylulose 5-phosphate (R01641, EC 2.2.1.1). Catalysed by transketolase: IB65_03335, IB65_03340.
(12) D-Ribose 5-phosphate <=> D-Ribulose 5-phosphate (R01056, EC 5.3.1.6). Catalysed by ribose 5-phosphate isomerase B: IB65_12585.
(13) From the product of step 11: D-Xylulose 5-phosphate => D-Ribulose 5-phosphate. D-Ribulose 5-phosphate <=> D-Xylulose 5-phosphate (R01529, EC 5.1.3.1). Catalysed by ribulose-phosphate 3-epimerase: IB65_10305.
(14) D-Ribulose 5-phosphate => D-Ribulose 1,5-bisphosphate. Reaction R01523. No gene is listed for this step.

Further reactions:
Oxaloacetate => (S)-Malate. (S)-Malate + NAD+ <=> Oxaloacetate + NADH + H+ (R00342, EC 1.1.1.37). Catalysed by malate dehydrogenase: IB65_02560.
Oxaloacetate => Phosphoenolpyruvate. ATP + Oxaloacetate <=> ADP + Phosphoenolpyruvate + CO2 (R00341, EC 4.1.1.49). Catalysed by phosphoenolpyruvate carboxykinase (ATP): IB65_12005.
(S)-Malate <=> Pyruvate + CO2. (S)-Malate + NADP+ <=> Pyruvate + CO2 + NADPH + H+ (R00216, EC 1.1.1.40). Catalysed by malate dehydrogenase (oxaloacetate-decarboxylating)(NADP+): IB65_10695.

This pathway is Carbon fixation in photosynthetic organisms - Flavobacterium psychrophilum 950106-1/1.
KEGG pathway fpq00710
Class: Metabolism > Energy metabolism
